One subsystem of Lactobacillus plantarum strain FlyG8.1.2 (Tjmoutinho/Lactobacillus), a genome-scale metabolic model of Lactiplantibacillus plantarum: 3 reactions and 5 genes.
The model file names no subsystems; reactions are grouped by the subsystem or pathway that their identifiers have in BiGG, VMH, KEGG or MetaCyc, so a group may be only a fragment of its pathway.

1. 4-hydroxy-5-phenyltetrahydro-1,3-oxazin-2-one:NAD+ oxidoreductase, EC 1.1.1.1
   NAD + 4-Hydroxy-5-phenyltetrahydro-1,3-oxazin-2-one <-> NADH + H+ + 5-Phenyl-1,3-oxazinane-2,4-dione  (cytosol)
   Genes: 1590_._605_._peg_._1064 or 1590_._605_._peg_._1441 or 1590_._605_._peg_._2698 or 1590_._605_._peg_._587 or 1590_._605_._peg_._98

2. alcophosphamide:NAD+ oxidoreductase, EC 1.1.1.1
   NADH + H+ + Aldophosphamide <-> NAD + Alcophosphamide  (cytosol)
   Genes: 1590_._605_._peg_._1064 or 1590_._605_._peg_._1441 or 1590_._605_._peg_._2698 or 1590_._605_._peg_._587 or 1590_._605_._peg_._98

3. 2-phenyl-1,3-propanediol monocarbamate:NAD+ oxidoreductase, EC 1.1.1.1
   NAD + 2-Phenyl-1,3-propanediol monocarbamate <-> NADH + H+ + 3-Carbamoyl-2-phenylpropionaldehyde  (cytosol)
   Genes: 1590_._605_._peg_._1064 or 1590_._605_._peg_._1441 or 1590_._605_._peg_._2698 or 1590_._605_._peg_._587 or 1590_._605_._peg_._98

Subsystem: Drug metabolism - cytochrome P450